GCA_000012845.1 (dienerlab/2026_strain_course): D-phenylglycine degradation
Organism: an organism or community that the file does not name
6 reactions and 1 gene.

- H2O + NAD + p-Hydroxybenzaldehyde <-> 2 H+ + NADH + 4-Hydroxybenzoate in the cytosol. 4-hydroxybenzaldehyde:NAD+ oxidoreductase (EC 1.2.1.28), encoded by CP000140_1_2118.
- H2O + NAD + Benzaldehyde <-> 2 H+ + NADH + Benzoate in the cytosol. Benzaldehyde:NAD+ oxidoreductase (EC 1.2.1.29), encoded by CP000140_1_2118.
- H2O + NADP + p-Tolualdehyde <-> 2 H+ + NADPH + Toluate in the cytosol. p-Methylbenzaldehyde:NADP+ oxidoreductase (EC 1.2.1.28), encoded by CP000140_1_2118.
- H2O + NADP + o-Tolualdehyde <-> 2 H+ + NADPH + o-Toluate in the cytosol. rxn03934 (EC 1.2.1.28), encoded by CP000140_1_2118.
- H2O + NADP + m-Tolualdehyde <-> 2 H+ + NADPH + m-toluate in the cytosol. rxn03935 (EC 1.2.1.28), encoded by CP000140_1_2118.
- H2O + NAD + 3-Hydroxybenzaldehyde <-> 2 H+ + NADH + 3-Hydroxybenzoate in the cytosol. 3-hydroxybenzaldehyde:NAD+ oxidoreductase (EC 1.2.1.28), encoded by CP000140_1_2118.